Pathway: beta-Alanine metabolism - Rhizobium sp. AB2/73
KEGG pathway rhib00410
Organism: Rhizobium sp. AB2/73 (Prokaryotes > Bacteria > Alphaproteobacteria > Rhizobium)
Genes are placed on KEGG's reference pathway by orthology. The organism may not use every step.
Class: Metabolism > Metabolism of other amino acids

Pyrimidine degradation, uracil => beta-alanine, thymine => 3-aminoisobutanoate (module M00046, complete in this genome):
1. Uracil <=> 5,6-Dihydrouracil. 5,6-Dihydrouracil + NAD+ <=> Uracil + NADH + H+ (R00977, EC 1.3.1.1). Catalysed by dihydropyrimidine dehydrogenase (NAD+) subunit PreT: I8E17_11710; dihydropyrimidine dehydrogenase (NAD+) subunit PreA: preA (I8E17_11715).
2. 5,6-Dihydrouracil <=> 3-Ureidopropionate. 5,6-Dihydrouracil + H2O <=> 3-Ureidopropionate (R02269, EC 3.5.2.2). Catalysed by dihydropyrimidinase: hydA (I8E17_11735).
3. 3-Ureidopropionate <=> beta-Alanine. 3-Ureidopropionate + H2O <=> beta-Alanine + CO2 + Ammonia (R00905, EC 3.5.1.6). Catalysed by beta-ureidopropionase / N-carbamoyl-L-amino-acid hydrolase: I8E17_11725, I8E17_19645.
4. New starting compound: Thymine => (R)-5,6-Dihydrothymine. (R)-5,6-Dihydrothymine + NAD+ <=> Thymine + NADH + H+ (R11026, EC 1.3.1.1). Catalysed by dihydropyrimidine dehydrogenase (NAD+) subunit PreT: I8E17_11710; dihydropyrimidine dehydrogenase (NAD+) subunit PreA: preA.
5. (R)-5,6-Dihydrothymine => (R)-3-Ureidoisobutyrate. (R)-5,6-Dihydrothymine + H2O <=> (R)-3-Ureidoisobutyrate (R03055, EC 3.5.2.2). Catalysed by dihydropyrimidinase: hydA.
6. (R)-3-Ureidoisobutyrate => (R)-3-Amino-2-methylpropanoate. (R)-3-Ureidoisobutyrate + H2O <=> (R)-3-Amino-2-methylpropanoate + CO2 + Ammonia (R04666, EC 3.5.1.6). Catalysed by beta-ureidopropionase / N-carbamoyl-L-amino-acid hydrolase: I8E17_11725, I8E17_19645.

Further reactions:
- Propanoyl-CoA <=> Propenoyl-CoA. Electron-transferring flavoprotein + Propanoyl-CoA <=> Reduced electron-transferring flavoprotein + Propenoyl-CoA (R04432, EC 1.3.8.1). Catalysed by butyryl-CoA dehydrogenase: I8E17_28320.
- Propenoyl-CoA <=> 3-Hydroxypropionyl-CoA. 3-Hydroxypropionyl-CoA <=> Propenoyl-CoA + H2O (R03045, EC 4.2.1.17). Catalysed by enoyl-CoA hydratase: I8E17_19675; 3-hydroxyacyl-CoA dehydrogenase / enoyl-CoA hydratase / 3-hydroxybutyryl-CoA epimerase: I8E17_01075.
- 3-Oxopropanoate => Acetyl-CoA. 3-Oxopropanoate + CoA + NAD+ <=> Acetyl-CoA + CO2 + NADH + H+ (R00705, EC 1.2.1.18, 1.2.1.27). Catalysed by malonate-semialdehyde dehydrogenase (acetylating) / methylmalonate-semialdehyde dehydrogenase: I8E17_01665.
- 3-Oxopropanoate => Acetyl-CoA. 3-Oxopropanoate + CoA + NADP+ <=> Acetyl-CoA + CO2 + NADPH + H+ (R00706, EC 1.2.1.18). Catalysed by malonate-semialdehyde dehydrogenase (acetylating) / methylmalonate-semialdehyde dehydrogenase: I8E17_01665.
- 3-Oxopropanoate <=> beta-Alanine. L-Alanine + 3-Oxopropanoate <=> Pyruvate + beta-Alanine (R00907, EC 2.6.1.18). Catalysed by beta-alanine--pyruvate transaminase: I8E17_10965, I8E17_24865.
- beta-Alanine <=> 3-Oxopropanoate. beta-Alanine + 2-Oxoglutarate <=> 3-Oxopropanoate + L-Glutamate (R00908, EC 2.6.1.19). Catalysed by 4-aminobutyrate aminotransferase: I8E17_17430; 4-aminobutyrate aminotransferase / (S)-3-amino-2-methylpropionate transaminase / 5-aminovalerate transaminase: I8E17_15405.
- beta-Alanine => Pantothenate. ATP + (R)-Pantoate + beta-Alanine <=> AMP + Diphosphate + Pantothenate (R02473, EC 6.3.2.1). Catalysed by pantoate--beta-alanine ligase: I8E17_09700.
- 3-Aminopropanal => beta-Alanine. 3-Aminopropanal + NAD+ + H2O <=> beta-Alanine + NADH + H+ (R00904, EC 1.2.1.3). Catalysed by aldehyde dehydrogenase (NAD+): I8E17_20605, I8E17_28380, I8E17_31660.
- 4-Aminobutyraldehyde => 4-Aminobutanoate. 4-Aminobutyraldehyde + NAD+ + H2O <=> 4-Aminobutanoate + NADH + H+ (R02549, EC 1.2.1.19, 1.2.1.3). Catalysed by aldehyde dehydrogenase (NAD+): I8E17_20605, I8E17_28380, I8E17_31660; aminobutyraldehyde dehydrogenase: I8E17_13580.

Modules complete in this genome:
- Pyrimidine degradation, uracil => beta-alanine, thymine => 3-aminoisobutanoate (M00046)
